Tepidimicrobiaceae_MAG_10__testmultiplegenomes_RAST_fbamodel_SEED_model (TheMEMOLab/SalmonMicrobialGenomeAtlas_SMGA): genome-scale metabolic model of an organism or community that the file does not name
File Tepidimicrobiaceae_MAG_10__testmultiplegenomes.RAST.fbamodel.sbml in the GitHub repository TheMEMOLab/SalmonMicrobialGenomeAtlas_SMGA.

The model has 734 reactions, 836 metabolites and 405 genes. Metabolites by compartment: cytosol_0 634, extracellular_0 202.
The model file names no subsystems; reactions are grouped by the subsystem or pathway that their identifiers have in BiGG, VMH, KEGG or MetaCyc, so a group may be only a fragment of its pathway.

Subsystems (reactions, genes):
- Reactions with no subsystem: 145, 157
- Transport: 111, 53
- Exchange and demand reactions: 102, 0
- Purine metabolism: 54, 33
- Pyrimidine metabolism: 39, 17
- Glycine, serine and threonine metabolism: 16, 18
- Porphyrin and chlorophyll metabolism: 16, 5
- Lipopolysaccharide biosynthesis: 16, 2
- Nicotinate and nicotinamide metabolism: 12, 11
- Fatty acid biosynthesis: 12, 5
- Ubiquinone and other terpenoid-quinone biosynthesis: 12, 3
- Glycolysis / Gluconeogenesis: 11, 10
- Terpenoid backbone biosynthesis: 10, 6
- Arginine and proline metabolism: 9, 15
- One carbon pool by folate: 9, 6
- Pentose phosphate pathway: 8, 8
- Cysteine and methionine metabolism: 8, 9
- Phenylalanine, tyrosine and tryptophan biosynthesis: 8, 7
- Lysine biosynthesis: 8, 10
- Amino sugar and nucleotide sugar metabolism: 8, 7
- Alanine, aspartate and glutamate metabolism: 8, 10
- Peptidoglycan biosynthesis: 7, 6
- Thiamine metabolism: 7, 5
- Pantothenate and CoA biosynthesis: 6, 3
- Fructose and mannose metabolism: 5, 4
- Methane metabolism: 4, 4
- Histidine metabolism: 4, 5
- Streptomycin biosynthesis: 4, 0
- Propanoate metabolism: 3, 3
- Valine, leucine and isoleucine degradation: 3, 4
- Folate biosynthesis: 3, 6
- D-Glutamine and D-glutamate metabolism: 3, 2
- Citrate cycle (TCA cycle): 2, 8
- Phenylalanine metabolism: 2, 3
- Glycerophospholipid metabolism: 2, 1
- Carbon fixation in photosynthetic organisms: 2, 3
- Galactose metabolism: 2, 3
- Butanoate metabolism: 2, 2
- Nitrogen metabolism: 2, 1
- Lipoic acid metabolism: 2, 1
- Sulfur metabolism: 2, 2
- Biotin metabolism: 2, 1
- Vitamin B6 metabolism: 2, 1
- Glutathione metabolism: 2, 3
- D-Alanine metabolism: 2, 4
- biotin biosynthesis I: 2, 1
- Lipid A-core biosynthesis (E. coli K-12): 2, 0
- Riboflavin metabolism: 2, 0
- Taurine and hypotaurine metabolism: 1, 1
- Pyruvate metabolism: 1, 1
- superoxide radicals degradation: 1, 1
- ATP biosynthesis: 1, 3
- Glycerolipid metabolism: 1, 1
- sedoheptulose bisphosphate bypass: 1, 2
- methanogenesis from H2 and CO2: 1, 1
- poly(ribitol phosphate) wall teichoic acid biosynthesis I (B. subtilis): 1, 1
- Cyanoamino acid metabolism: 1, 1
- L-lysine biosynthesis I: 1, 1
- Lysine degradation: 1, 0
- rubber biosynthesis: 1, 1
- glycerol degradation V: 1, 1
- Valine, leucine and isoleucine biosynthesis: 1, 0
- Tryptophan metabolism: 1, 0
- ophiobolin F biosynthesis: 1, 1
- enterobacterial common antigen biosynthesis: 1, 1
- Selenocompound metabolism: 1, 1
- 9-decynoate biosynthesis: 1, 2
- muropeptide degradation: 1, 1
- thiamine diphosphate biosynthesis I (E. coli): 1, 1
- L-lysine degradation VII: 1, 0
- cytidylyl molybdenum cofactor biosynthesis: 1, 1
- prenylated FMNH2 biosynthesis: 1, 1
- S-methyl-5'-thioadenosine degradation III: 1, 2
- iron reduction and absorption: 1, 0
- long-chain fatty acid activation: 1, 0
- trehalose biosynthesis I: 1, 0
- (aminomethyl)phosphonate degradation: 1, 0
- glycine betaine biosynthesis IV (from glycine): 1, 0
- superpathway of chorismate metabolism: 1, 0

Biomass reaction GramNegativeBiomass auto biomass: 0.219088 L-Glutamate + 0.120677 L-Tyrosine + DNA replication + 0.00280616 NAD + 0.00280616 Riboflavin + 0.50987 Glycine + 0.0209263 TTP + 0.00280616 Putrescine + 0.0111201 dGTP + 0.00280616 Calomide + 0.00280616 Sulfate + 0.00280616 Mg + 0.285438 L-Lysine + 0.00280616 Tetrahydrofolate + 0.00280616 Ubiquinone-8 + 0.0111201 dCTP + 0.00280616 ACP + Protein biosynthesis + 35.5403 H2O + 0.184355 L-Proline + 0.00280616 FMN + 0.135407 GTP + 0.00280616 UDP-N-acetylglucosamine + 0.0311453 Phosphatidylglycerol dioctadecanoyl + 0.00280616 10-Formyltetrahydrofolate + 0.427934 L-Alanine + 0.00280616 Co2+ + RNA transcription + 0.00280616 5-Methyltetrahydrofolate + 0.00280616 BIOT + 0.00280616 Cu2+ + 0.00280616 GSH + 0.00280616 FAD + 0.375389 L-Leucine + 0.241799 L-Isoleucine + 0.00280616 Siroheme + 0.00280616 Fe2+ + 0.0792636 L-Histidine + 0.127801 L-Methionine + 0.219088 L-Glutamine + 0.0311453 Stearoylcardiolipin (B. subtilis) + 0.00280616 fe3 + 0.00280616 Menaquinone 8 + 0.00280616 NADP + 0.154519 L-Phenylalanine + 0.00280616 TPP + 0.0472019 L-Tryptophan + 0.0250106 core oligosaccharide lipid A + 0.00280616 CoA + 0.179456 L-Serine + 0.00280616 Ca2+ + 0.352233 L-Valine + 0.00280616 K+ + 0.00280616 S-Adenosyl-L-methionine + 0.0250106 Bactoprenyl diphosphate + 0.00280616 Heme + 0.00280616 Spermidine + 0.200831 L-Aspartate + 0.0761465 L-Cysteine + 0.0908319 UTP + 0.00280616 Cl- + 0.0209263 dATP + 0.0311453 phosphatidylethanolamine dioctadecanoyl + 0.00280616 Pyridoxal phosphate + 0.0841036 CTP + 0.211073 L-Threonine + 0.246697 L-Arginine + 0.00280616 Mn2+ + 0.200831 L-Asparagine + 0.0250106 Peptidoglycan polymer (n subunits) + 40.1102 ATP + 0.00280616 Zn2+ + 0.00280616 2-Demethylmenaquinone 8 => Biomass + 0.0250106 Peptidoglycan polymer (n-1 subunits) + 39.9972 Phosphate + 40 ADP + 40 H+ + 0.00280616 Cobinamide + 0.484611 PPi + 0.00280616 apo-ACP + 0.00280616 Dimethylbenzimidazole